Carotenoid biosynthesis - Novosphingobium sp. THN1
KEGG pathway not00906
Organism: Novosphingobium sp. THN1 (Prokaryotes > Bacteria > Alphaproteobacteria > Novosphingobium)
Derived from the reference map by orthology, which does not show that the pathway is active here.
Only part of this genome's gene assignments is listed here.
Class: Metabolism > Metabolism of terpenoids and polyketides

## Lycopene biosynthesis, geranylgeranyl-PP => lycopene (module M00097, complete in this genome)
(1) Geranylgeranyl diphosphate => Prephytoene diphosphate. 2 Geranylgeranyl diphosphate <=> Diphosphate + Prephytoene diphosphate (R02065, EC 2.5.1.32). Catalysed by 15-cis-phytoene synthase: C7W88_11870, C7W88_12465.
(2) Prephytoene diphosphate => 15-cis-Phytoene. Prephytoene diphosphate <=> Diphosphate + 15-cis-Phytoene (R04218, EC 2.5.1.32). Catalysed by 15-cis-phytoene synthase: C7W88_11870, C7W88_12465.
(3) 15-cis-Phytoene => 15,9'-dicis-Phytofluene. Reaction R09653.
(4) 15,9'-dicis-Phytofluene => 9,15,9'-tricis-zeta-Carotene. Reaction R09654.
(5) 9,15,9'-tricis-zeta-Carotene => 9,9'-dicis-zeta-Carotene. Reaction R09655.
(6) 9,9'-dicis-zeta-Carotene => 7,9,9'-tricis-Neurosporene. Reaction R09656.
(7) 7,9,9'-tricis-Neurosporene => 7,9,7',9'-tetracis-Lycopene. Reaction R09658.
(8) 7,9,7',9'-tetracis-Lycopene => Lycopene. Reaction R07512.
(9) From the product of step 2: 15-cis-Phytoene => all-trans-Phytofluene. 15-cis-Phytoene + Acceptor <=> all-trans-Phytofluene + Reduced acceptor (R09692, EC 1.3.99.28, 1.3.99.29, 1.3.99.31). Catalysed by phytoene desaturase: C7W88_11880.
(10) all-trans-Phytofluene => all-trans-zeta-Carotene. all-trans-Phytofluene + Acceptor <=> all-trans-zeta-Carotene + Reduced acceptor (R04787, EC 1.3.99.28, 1.3.99.29, 1.3.99.31). Catalysed by phytoene desaturase: C7W88_11880.
(11) all-trans-zeta-Carotene => all-trans-Neurosporene. all-trans-zeta-Carotene + Reduced acceptor + Oxygen <=> all-trans-Neurosporene + 2 H2O + Acceptor (R04798, EC 1.3.99.26, 1.3.99.28, 1.3.99.31). Catalysed by phytoene desaturase: C7W88_11880.
(12) all-trans-Neurosporene => Lycopene. all-trans-Neurosporene + Reduced acceptor + Oxygen <=> Lycopene + Acceptor + 2 H2O (R04800, EC 1.3.99.26, 1.3.99.31). Catalysed by phytoene desaturase: C7W88_11880.

## Zeaxanthin biosynthesis, lycopene => beta-carotene => zeaxanthin (module M01045, complete in this genome)
(1) Lycopene <=> gamma-Carotene (R05341, EC 5.5.1.19). Catalysed by lycopene beta-cyclase: crtY (C7W88_11885).
(2) gamma-Carotene <=> beta-Carotene (R03824, EC 5.5.1.19). Catalysed by lycopene beta-cyclase: crtY.
(3) beta-Carotene => beta-Cryptoxanthin. beta-Carotene + 2 Reduced ferredoxin + H+ + Oxygen <=> beta-Cryptoxanthin + 2 Oxidized ferredoxin + H2O (R07558, EC 1.14.15.24). Catalysed by beta-carotene 3-hydroxylase: C7W88_09990.
(4) beta-Cryptoxanthin => Zeaxanthin. beta-Cryptoxanthin + 2 Reduced ferredoxin + H+ + Oxygen <=> Zeaxanthin + 2 Oxidized ferredoxin + H2O (R07559, EC 1.14.15.24). Catalysed by beta-carotene 3-hydroxylase: C7W88_09990.

## Spirilloxanthin biosynthesis, bacteria, lycopene => spirilloxanthin (module M01039, partly present)
(1) Lycopene => 1-Hydroxy-1,2-dihydrolycopene. Lycopene + H2O <=> 1-Hydroxy-1,2-dihydrolycopene (R07519, EC 4.2.1.131). Catalysed by carotenoid 1,2-hydratase: C7W88_00460.
(2) 1-Hydroxy-1,2-dihydrolycopene => 3,4-Dehydrorhodopin. Reaction R07520.
(3) 3,4-Dehydrorhodopin => Anhydrorhodovibrin. 3,4-Dehydrorhodopin + S-Adenosyl-L-methionine <=> Anhydrorhodovibrin + S-Adenosyl-L-homocysteine (R07521, EC 2.1.1.210). Catalysed by demethylspheroidene O-methyltransferase: C7W88_00470.
(4) Anhydrorhodovibrin => Rhodovibrin. Anhydrorhodovibrin + H2O <=> Rhodovibrin (R07522, EC 4.2.1.131). Catalysed by carotenoid 1,2-hydratase: C7W88_00460.
(5) Rhodovibrin => Hydroxyspirilloxanthin. Reaction R07523.
(6) Hydroxyspirilloxanthin => Spirilloxanthin. Hydroxyspirilloxanthin + S-Adenosyl-L-methionine <=> Spirilloxanthin + S-Adenosyl-L-homocysteine (R07524, EC 2.1.1.210). Catalysed by demethylspheroidene O-methyltransferase: C7W88_00470.

## Okenone biosynthesis, bacteria, lycopene => okenone (module M01043, partly present)
(1) Lycopene => gamma-Carotene. Reaction R05341 (crtY), as in step 1 of module M01045.
(2) gamma-Carotene => 1'-Hydroxy-gamma-carotene. gamma-Carotene + H2O <=> 1'-Hydroxy-gamma-carotene (R07516, EC 4.2.1.131). Catalysed by carotenoid 1,2-hydratase: C7W88_00460.
(3) 1'-Hydroxy-gamma-carotene => 1'-Hydroxy-1',2'-dihydro-beta,psi-caroten-4'-one. Reaction R12752.
(4) 1'-Hydroxy-1',2'-dihydro-beta,psi-caroten-4'-one => Thiothece-474. 1'-Hydroxy-1',2'-dihydro-beta,psi-caroten-4'-one + S-Adenosyl-L-methionine <=> Thiothece-474 + S-Adenosyl-L-homocysteine (R12753, EC 2.1.1.210). Catalysed by demethylspheroidene O-methyltransferase: C7W88_00470.
(5) Thiothece-474 => Okenone. Reaction R07849.

## Lutein biosynthesis, plants, lycopene => lutein (module M01040, partly present)
(1) Lycopene => delta-Carotene. Reaction R06963.
(2) delta-Carotene <=> alpha-Carotene (R06962, EC 5.5.1.19). Catalysed by lycopene beta-cyclase: crtY.
(3) alpha-Carotene => Zeinoxanthin. alpha-Carotene + 2 Reduced ferredoxin + H+ + Oxygen <=> Zeinoxanthin + 2 Oxidized ferredoxin + H2O (R07530, EC 1.14.15.24). Catalysed by beta-carotene 3-hydroxylase: C7W88_09990.
(4) Zeinoxanthin => Lutein. Reaction R07531.

## Further reactions
Canthaxanthin => Phoenicoxanthin. Canthaxanthin + 2 Reduced ferredoxin + H+ + Oxygen <=> Phoenicoxanthin + 2 Oxidized ferredoxin + H2O (R07568, EC 1.14.15.24). Catalysed by beta-carotene 3-hydroxylase: C7W88_09990.
Phoenicoxanthin => Astaxanthin. Phoenicoxanthin + 2 Reduced ferredoxin + H+ + Oxygen <=> Astaxanthin + 2 Oxidized ferredoxin + H2O (R07572, EC 1.14.15.24). Catalysed by beta-carotene 3-hydroxylase: C7W88_09990.
Prephytoene diphosphate => 15-cis-Phytoene. Prephytoene diphosphate <=> all-trans-Phytoene + Diphosphate (R07270, EC 2.5.1.32). Catalysed by 15-cis-phytoene synthase: C7W88_11870, C7W88_12465.
all-trans-Neurosporene <=> beta-Zeacarotene (R04801, EC 5.5.1.19). Catalysed by lycopene beta-cyclase: crtY.
beta-Zeacarotene <=> 7,8-Dihydro-beta-carotene (R07856, EC 5.5.1.19). Catalysed by lycopene beta-cyclase: crtY.
all-trans-Neurosporene => Chloroxanthin. all-trans-Neurosporene + H2O <=> Chloroxanthin (R07532, EC 4.2.1.131). Catalysed by carotenoid 1,2-hydratase: C7W88_00460.
Chloroxanthin => 3,4-Dihydrospheroidene. Chloroxanthin + S-Adenosyl-L-methionine <=> 3,4-Dihydrospheroidene + S-Adenosyl-L-homocysteine (R07533, EC 2.1.1.210). Catalysed by demethylspheroidene O-methyltransferase: C7W88_00470.
Demethylspheroidene => Spheroidene. Demethylspheroidene + S-Adenosyl-L-methionine <=> Spheroidene + S-Adenosyl-L-homocysteine (R07535, EC 2.1.1.210). Catalysed by demethylspheroidene O-methyltransferase: C7W88_00470.
Spheroidene => Hydroxyspheroidene. Spheroidene + H2O <=> Hydroxyspheroidene (R07536, EC 4.2.1.131). Catalysed by carotenoid 1,2-hydratase: C7W88_00460.
Spheroidenone => Hydroxyspheroidenone. Spheroidenone + H2O <=> Hydroxyspheroidenone (R07539, EC 4.2.1.131). Catalysed by carotenoid 1,2-hydratase: C7W88_00460.
1-Hydroxy-1,2-dihydrolycopene => 3,4-Dihydroanhydrorhodovibrin. 1-Hydroxy-1,2-dihydrolycopene + S-Adenosyl-L-methionine <=> 3,4-Dihydroanhydrorhodovibrin + S-Adenosyl-L-homocysteine (R07527, EC 2.1.1.210). Catalysed by demethylspheroidene O-methyltransferase: C7W88_00470.
3,4-Dihydroanhydrorhodovibrin => 3',4'-Dihydrorhodovibrin. 3,4-Dihydroanhydrorhodovibrin + H2O <=> 3',4'-Dihydrorhodovibrin (R07528, EC 4.2.1.131). Catalysed by carotenoid 1,2-hydratase: C7W88_00460.
3',4'-Dihydrorhodovibrin => 3,4,3',4'-Tetrahydrospirilloxanthin. 3',4'-Dihydrorhodovibrin + S-Adenosyl-L-methionine <=> 3,4,3',4'-Tetrahydrospirilloxanthin + S-Adenosyl-L-homocysteine (R07529, EC 2.1.1.210). Catalysed by demethylspheroidene O-methyltransferase: C7W88_00470.
Chlorobactene => Hydroxychlorobactene. Chlorobactene + H2O <=> Hydroxychlorobactene (R07543, EC 4.2.1.131). Catalysed by carotenoid 1,2-hydratase: C7W88_00460.
alpha-Cryptoxanthin => Lutein. alpha-Cryptoxanthin + 2 Reduced ferredoxin + H+ + Oxygen <=> Lutein + 2 Oxidized ferredoxin + H2O (R07851, EC 1.14.15.24). Catalysed by beta-carotene 3-hydroxylase: C7W88_09990.
Echinenone => 3'-Hydroxyechinenone. Echinenone + 2 Reduced ferredoxin + H+ + Oxygen <=> 3'-Hydroxyechinenone + 2 Oxidized ferredoxin + H2O (R07561, EC 1.14.15.24). Catalysed by beta-carotene 3-hydroxylase: C7W88_09990.
3'-Hydroxyechinenone => Adonixanthin. 3'-Hydroxyechinenone + 2 Reduced ferredoxin + H+ + Oxygen <=> Adonixanthin + 2 Oxidized ferredoxin + H2O (R07569, EC 1.14.15.24). Catalysed by beta-carotene 3-hydroxylase: C7W88_09990.
Echinenone => 3-Hydroxyechinenone. Echinenone + 2 Reduced ferredoxin + H+ + Oxygen <=> 3-Hydroxyechinenone + 2 Oxidized ferredoxin + H2O (R07562, EC 1.14.15.24). Catalysed by beta-carotene 3-hydroxylase: C7W88_09990.
3-Hydroxyechinenone => Adonixanthin. 3-Hydroxyechinenone + 2 Reduced ferredoxin + H+ + Oxygen <=> Adonixanthin + 2 Oxidized ferredoxin + H2O (R07570, EC 1.14.15.24). Catalysed by beta-carotene 3-hydroxylase: C7W88_09990.

## Modules complete in this genome
Lycopene biosynthesis, geranylgeranyl-PP => lycopene (M00097)
Zeaxanthin biosynthesis, lycopene => beta-carotene => zeaxanthin (M01045)
